Cardiolipin Biosynthesis CL(14:0/18:2(9Z,12Z)/16:0/16:1(9Z)) (SMP0221030, PW222723)

Organism: Homo sapiens
Category: Metabolite Pathway / Metabolic

Description:
Cardiolipin (CL) is an important component of the inner mitochondrial membrane where it constitutes about 20% of the total lipid composition. It is essential for the optimal function of numerous enzymes that are involved in mitochondrial energy metabolism (Wikipedia). Cardiolipin biosynthesis occurs mainly in the mitochondria, but there also exists an alternative synthesis route for CDP-diacylglycerol that takes place in the endoplasmic reticulum. This second route may supplement this pathway. All membrane-localized enzymes are coloured dark green in the image. First, dihydroxyacetone phosphate (or glycerone phosphate) from glycolysis is used by the cytosolic enzyme glycerol-3-phosphate dehydrogenase [NAD(+)] to synthesize sn-glycerol 3-phosphate. Second, the mitochondrial outer membrane enzyme glycerol-3-phosphate acyltransferase esterifies an acyl-group to the sn-1 position of sn-glycerol 3-phosphate to form 1-acyl-sn-glycerol 3-phosphate (lysophosphatidic acid or LPA). Third, the enzyme 1-acyl-sn-glycerol-3-phosphate acyltransferase converts LPA into phosphatidic acid (PA or 1,2-diacyl-sn-glycerol 3-phosphate) by esterifying an acyl-group to the sn-2 position of the glycerol backbone. PA is then transferred to the inner mitochondrial membrane to continue cardiolipin synthesis. Fourth, magnesium-dependent phosphatidate cytidylyltransferase catalyzes the conversion of PA into CDP-diacylglycerol. Fifth, CDP-diacylglycerol--glycerol-3-phosphate 3-phosphatidyltransferase synthesizes phosphatidylglycerophosphate (PGP). Sixth, phosphatidylglycerophosphatase and protein-tyrosine phosphatase dephosphorylates PGP to form phosphatidylglycerol (PG). Last, cardiolipin synthase catalyzes the synthesis of cardiolipin by transferring a phosphatidyl group from a second CDP-diacylglycerol to PG. It requires a divalent metal cation cofactor.

Reactions among these elements:
1. Dihydroxyacetone phosphate + NADH => Glycerol 3-phosphate + NAD; enzyme: Glycerol-3-phosphate dehydrogenase [NAD(+)], cytoplasmic (GPD1)
2. CDP-DG(14:0/18:1(9Z)) + Glycerol 3-phosphate => PGP(14:0/18:1(9Z)) + Cytidine monophosphate; enzyme: CDP-diacylglycerol--glycerol-3-phosphate 3-phosphatidyltransferase, mitochondrial
3. Tetradecanoyl-CoA  + Glycerol 3-phosphate => Coenzyme A + LysoPA(14:0/0:0); enzyme: Glycerol-3-phosphate acyltransferase (GPAM), glycerol-3-phosphate acyltransferase
4. LysoPA(14:0/0:0) + Oleoyl-CoA => Coenzyme A + PA(14:0/18:1(9Z)); enzyme: 1-Acyl-sn-glycerol-3-phosphate acyltransferase epsilon

Proteins:
Glycerol-3-phosphate dehydrogenase [NAD(+)], cytoplasmic (GPD1, P21695); 1-Acyl-sn-glycerol-3-phosphate acyltransferase epsilon (AGPAT5, Q9NUQ2); Phosphatidate cytidylyltransferase 2 (CDS2, O95674); CDP-diacylglycerol--glycerol-3-phosphate 3-phosphatidyltransferase, mitochondrial (PGS1, Q32NB8); Phosphatidylglycerophosphatase and protein-tyrosine phosphatase 1 (PTPMT1, Q8WUK0); Cardiolipin synthase (CRLS1, Q9UJA2); Glycerol-3-phosphate acyltransferase

Genes in the diagram:
GPAM

Metabolites:
CDP-DG(14:0/18:1(9Z)); Coenzyme A; Cytidine monophosphate; Cytidine triphosphate; Dihydroxyacetone phosphate; Glycerol 3-phosphate; Hydrogen Ion; LysoPA(14:0/0:0); NAD; NADH; Oleoyl-CoA; PA(14:0/18:1(9Z)); PG(16:0/16:0); PGP(14:0/18:1(9Z)); Phosphate; Pyrophosphate; Tetradecanoyl-CoA ; Water

References:
PMID 16678169, PMID 21173190, PMID 22409430, PMID 18238778, PMID 16460752, PMID 24549054, PMID 7772607, PMID 14702039, PMID 17974005